# Cardiolipin synthase (CMP-forming) (CRD1, UniProt Q07560) (part 58 of 75)

Organism: Saccharomyces cerevisiae S288C

## Reactions catalysed
PG(12:0/14:0) + CDP-DG(15:1(11Z)/23:1(11Z)) => CL(12:0/14:0/15:1(11Z)/23:1(11Z)) + Cytidine monophosphate + Hydrogen Ion
PG(12:0/14:0) + CDP-DG(15:1(11Z)/23:1(9Z)) => CL(12:0/14:0/15:1(11Z)/23:1(9Z)) + Cytidine monophosphate + Hydrogen Ion
PG(12:0/14:0) + CDP-DG(15:1(11Z)/25:0) => CL(12:0/14:0/15:1(11Z)/25:0) + Cytidine monophosphate + Hydrogen Ion
PG(12:0/14:0) + CDP-DG(15:1(11Z)/25:1(11Z)) => CL(12:0/14:0/15:1(11Z)/25:1(11Z)) + Cytidine monophosphate + Hydrogen Ion
PG(12:0/14:0) + CDP-DG(15:1(11Z)/25:1(9Z)) => CL(12:0/14:0/15:1(11Z)/25:1(9Z)) + Cytidine monophosphate + Hydrogen Ion
PG(12:0/14:0) + CDP-DG(15:1(11Z)/27:0) => CL(12:0/14:0/15:1(11Z)/27:0) + Cytidine monophosphate + Hydrogen Ion
PG(12:0/14:0) + CDP-DG(15:1(11Z)/27:1(11Z)) => CL(12:0/14:0/15:1(11Z)/27:1(11Z)) + Cytidine monophosphate + Hydrogen Ion
PG(12:0/14:0) + CDP-DG(15:1(11Z)/27:1(9Z)) => CL(12:0/14:0/15:1(11Z)/27:1(9Z)) + Cytidine monophosphate + Hydrogen Ion
PG(12:0/14:0) + CDP-DG(15:1(11Z)/29:0) => CL(12:0/14:0/15:1(11Z)/29:0) + Cytidine monophosphate + Hydrogen Ion
PG(12:0/14:0) + CDP-DG(15:1(9Z)/23:1(11Z)) => CL(12:0/14:0/15:1(9Z)/23:1(11Z)) + Cytidine monophosphate + Hydrogen Ion
PG(12:0/14:0) + CDP-DG(15:1(9Z)/23:1(9Z)) => CL(12:0/14:0/15:1(9Z)/23:1(9Z)) + Cytidine monophosphate + Hydrogen Ion
PG(12:0/14:0) + CDP-DG(15:1(9Z)/25:0) => CL(12:0/14:0/15:1(9Z)/25:0) + Cytidine monophosphate + Hydrogen Ion
PG(12:0/14:0) + CDP-DG(15:1(9Z)/25:1(11Z)) => CL(12:0/14:0/15:1(9Z)/25:1(11Z)) + Cytidine monophosphate + Hydrogen Ion
PG(12:0/14:0) + CDP-DG(15:1(9Z)/25:1(9Z)) => CL(12:0/14:0/15:1(9Z)/25:1(9Z)) + Cytidine monophosphate + Hydrogen Ion
PG(12:0/14:0) + CDP-DG(15:1(9Z)/27:0) => CL(12:0/14:0/15:1(9Z)/27:0) + Cytidine monophosphate + Hydrogen Ion
PG(12:0/14:0) + CDP-DG(15:1(9Z)/27:1(11Z)) => CL(12:0/14:0/15:1(9Z)/27:1(11Z)) + Cytidine monophosphate + Hydrogen Ion
PG(12:0/14:0) + CDP-DG(15:1(9Z)/27:1(9Z)) => CL(12:0/14:0/15:1(9Z)/27:1(9Z)) + Cytidine monophosphate + Hydrogen Ion
PG(12:0/14:0) + CDP-DG(15:1(9Z)/29:0) => CL(12:0/14:0/15:1(9Z)/29:0) + Cytidine monophosphate + Hydrogen Ion
PG(12:0/14:0) + CDP-DG(16:0/16:0) => CL(12:0/14:0/16:0/16:0) + Cytidine monophosphate + Hydrogen Ion
PG(12:0/14:0) + CDP-DG(16:0/18:0) => CL(12:0/14:0/16:0/18:0) + Cytidine monophosphate + Hydrogen Ion
PG(12:0/14:0) + CDP-DG(16:0/18:1(11Z)) => CL(12:0/14:0/16:0/18:1(11Z)) + Cytidine monophosphate + Hydrogen Ion
PG(12:0/14:0) + CDP-DG(16:0/18:1(9Z)) => CL(12:0/14:0/16:0/18:1(9Z)) + Cytidine monophosphate + Hydrogen Ion
PG(12:0/14:0) + CDP-DG(16:0/20:0) => CL(12:0/14:0/16:0/20:0) + Cytidine monophosphate + Hydrogen Ion
PG(12:0/14:0) + CDP-DG(16:0/20:1(11Z)) => CL(12:0/14:0/16:0/20:1(11Z)) + Cytidine monophosphate + Hydrogen Ion
PG(12:0/14:0) + CDP-DG(16:0/20:1(13Z)) => CL(12:0/14:0/16:0/20:1(13Z)) + Cytidine monophosphate + Hydrogen Ion
PG(12:0/14:0) + CDP-DG(16:0/22:0) => CL(12:0/14:0/16:0/22:0) + Cytidine monophosphate + Hydrogen Ion
PG(12:0/14:0) + CDP-DG(16:0/22:1(11Z)) => CL(12:0/14:0/16:0/22:1(11Z)) + Cytidine monophosphate + Hydrogen Ion
PG(12:0/14:0) + CDP-DG(16:0/22:1(9Z)) => CL(12:0/14:0/16:0/22:1(9Z)) + Cytidine monophosphate + Hydrogen Ion
PG(12:0/14:0) + CDP-DG(16:0/24:0) => CL(12:0/14:0/16:0/24:0) + Cytidine monophosphate + Hydrogen Ion
PG(12:0/14:0) + CDP-DG(16:0/24:1(11Z)) => CL(12:0/14:0/16:0/24:1(11Z)) + Cytidine monophosphate + Hydrogen Ion
PG(12:0/14:0) + CDP-DG(16:0/24:1(9Z)) => CL(12:0/14:0/16:0/24:1(9Z)) + Cytidine monophosphate + Hydrogen Ion
PG(12:0/14:0) + CDP-DG(16:0/26:0) => CL(12:0/14:0/16:0/26:0) + Cytidine monophosphate + Hydrogen Ion
PG(12:0/14:0) + CDP-DG(16:0/26:1(11Z)) => CL(12:0/14:0/16:0/26:1(11Z)) + Cytidine monophosphate + Hydrogen Ion
PG(12:0/14:0) + CDP-DG(16:0/26:1(9Z)) => CL(12:0/14:0/16:0/26:1(9Z)) + Cytidine monophosphate + Hydrogen Ion
PG(12:0/14:0) + CDP-DG(16:0/28:0) => CL(12:0/14:0/16:0/28:0) + Cytidine monophosphate + Hydrogen Ion
PG(12:0/14:0) + CDP-DG(16:0/28:1(11Z)) => CL(12:0/14:0/16:0/28:1(11Z)) + Cytidine monophosphate + Hydrogen Ion
PG(12:0/14:0) + CDP-DG(16:0/28:1(9Z)) => CL(12:0/14:0/16:0/28:1(9Z)) + Cytidine monophosphate + Hydrogen Ion
PG(12:0/14:0) + CDP-DG(16:0/30:0) => CL(12:0/14:0/16:0/30:0) + Cytidine monophosphate + Hydrogen Ion
PG(12:0/14:0) + CDP-DG(16:1(11Z)/18:0) => CL(12:0/14:0/16:1(11Z)/18:0) + Cytidine monophosphate + Hydrogen Ion
PG(12:0/14:0) + CDP-DG(16:1(11Z)/18:1(11Z)) => CL(12:0/14:0/16:1(11Z)/18:1(11Z)) + Cytidine monophosphate + Hydrogen Ion
PG(12:0/14:0) + CDP-DG(16:1(11Z)/18:1(9Z)) => CL(12:0/14:0/16:1(11Z)/18:1(9Z)) + Cytidine monophosphate + Hydrogen Ion
PG(12:0/14:0) + CDP-DG(16:1(11Z)/20:0) => CL(12:0/14:0/16:1(11Z)/20:0) + Cytidine monophosphate + Hydrogen Ion
PG(12:0/14:0) + CDP-DG(16:1(11Z)/20:1(11Z)) => CL(12:0/14:0/16:1(11Z)/20:1(11Z)) + Cytidine monophosphate + Hydrogen Ion
PG(12:0/14:0) + CDP-DG(16:1(11Z)/20:1(13Z)) => CL(12:0/14:0/16:1(11Z)/20:1(13Z)) + Cytidine monophosphate + Hydrogen Ion
PG(12:0/14:0) + CDP-DG(16:1(11Z)/22:0) => CL(12:0/14:0/16:1(11Z)/22:0) + Cytidine monophosphate + Hydrogen Ion
PG(12:0/14:0) + CDP-DG(16:1(11Z)/22:1(11Z)) => CL(12:0/14:0/16:1(11Z)/22:1(11Z)) + Cytidine monophosphate + Hydrogen Ion
PG(12:0/14:0) + CDP-DG(16:1(11Z)/22:1(9Z)) => CL(12:0/14:0/16:1(11Z)/22:1(9Z)) + Cytidine monophosphate + Hydrogen Ion
PG(12:0/14:0) + CDP-DG(16:1(11Z)/24:0) => CL(12:0/14:0/16:1(11Z)/24:0) + Cytidine monophosphate + Hydrogen Ion
PG(12:0/14:0) + CDP-DG(16:1(11Z)/24:1(11Z)) => CL(12:0/14:0/16:1(11Z)/24:1(11Z)) + Cytidine monophosphate + Hydrogen Ion
PG(12:0/14:0) + CDP-DG(16:1(11Z)/24:1(9Z)) => CL(12:0/14:0/16:1(11Z)/24:1(9Z)) + Cytidine monophosphate + Hydrogen Ion
PG(12:0/14:0) + CDP-DG(16:1(11Z)/26:0) => CL(12:0/14:0/16:1(11Z)/26:0) + Cytidine monophosphate + Hydrogen Ion
PG(12:0/14:0) + CDP-DG(16:1(11Z)/26:1(11Z)) => CL(12:0/14:0/16:1(11Z)/26:1(11Z)) + Cytidine monophosphate + Hydrogen Ion
PG(12:0/14:0) + CDP-DG(16:1(11Z)/26:1(9Z)) => CL(12:0/14:0/16:1(11Z)/26:1(9Z)) + Cytidine monophosphate + Hydrogen Ion
PG(12:0/14:0) + CDP-DG(16:1(11Z)/28:0) => CL(12:0/14:0/16:1(11Z)/28:0) + Cytidine monophosphate + Hydrogen Ion
PG(12:0/14:0) + CDP-DG(16:1(11Z)/28:1(11Z)) => CL(12:0/14:0/16:1(11Z)/28:1(11Z)) + Cytidine monophosphate + Hydrogen Ion
PG(12:0/14:0) + CDP-DG(16:1(11Z)/28:1(9Z)) => CL(12:0/14:0/16:1(11Z)/28:1(9Z)) + Cytidine monophosphate + Hydrogen Ion
PG(12:0/14:0) + CDP-DG(16:1(11Z)/30:0) => CL(12:0/14:0/16:1(11Z)/30:0) + Cytidine monophosphate + Hydrogen Ion
PG(12:0/14:0) + CDP-DG(16:1(9Z)/18:0) => CL(12:0/14:0/16:1(9Z)/18:0) + Cytidine monophosphate + Hydrogen Ion
PG(12:0/14:0) + CDP-DG(16:1(9Z)/18:1(11Z)) => CL(12:0/14:0/16:1(9Z)/18:1(11Z)) + Cytidine monophosphate + Hydrogen Ion
PG(12:0/14:0) + CDP-DG(16:1(9Z)/18:1(9Z)) => CL(12:0/14:0/16:1(9Z)/18:1(9Z)) + Cytidine monophosphate + Hydrogen Ion
PG(12:0/14:0) + CDP-DG(16:1(9Z)/20:0) => CL(12:0/14:0/16:1(9Z)/20:0) + Cytidine monophosphate + Hydrogen Ion
PG(12:0/14:0) + CDP-DG(16:1(9Z)/20:1(11Z)) => CL(12:0/14:0/16:1(9Z)/20:1(11Z)) + Cytidine monophosphate + Hydrogen Ion
PG(12:0/14:0) + CDP-DG(16:1(9Z)/20:1(13Z)) => CL(12:0/14:0/16:1(9Z)/20:1(13Z)) + Cytidine monophosphate + Hydrogen Ion
PG(12:0/14:0) + CDP-DG(16:1(9Z)/22:0) => CL(12:0/14:0/16:1(9Z)/22:0) + Cytidine monophosphate + Hydrogen Ion
PG(12:0/14:0) + CDP-DG(16:1(9Z)/22:1(11Z)) => CL(12:0/14:0/16:1(9Z)/22:1(11Z)) + Cytidine monophosphate + Hydrogen Ion
PG(12:0/14:0) + CDP-DG(16:1(9Z)/22:1(9Z)) => CL(12:0/14:0/16:1(9Z)/22:1(9Z)) + Cytidine monophosphate + Hydrogen Ion
PG(12:0/14:0) + CDP-DG(16:1(9Z)/24:0) => CL(12:0/14:0/16:1(9Z)/24:0) + Cytidine monophosphate + Hydrogen Ion
PG(12:0/14:0) + CDP-DG(16:1(9Z)/24:1(11Z)) => CL(12:0/14:0/16:1(9Z)/24:1(11Z)) + Cytidine monophosphate + Hydrogen Ion
PG(12:0/14:0) + CDP-DG(16:1(9Z)/24:1(9Z)) => CL(12:0/14:0/16:1(9Z)/24:1(9Z)) + Cytidine monophosphate + Hydrogen Ion
PG(12:0/14:0) + CDP-DG(16:1(9Z)/26:0) => CL(12:0/14:0/16:1(9Z)/26:0) + Cytidine monophosphate + Hydrogen Ion
PG(12:0/14:0) + CDP-DG(16:1(9Z)/26:1(11Z)) => CL(12:0/14:0/16:1(9Z)/26:1(11Z)) + Cytidine monophosphate + Hydrogen Ion
PG(12:0/14:0) + CDP-DG(16:1(9Z)/26:1(9Z)) => CL(12:0/14:0/16:1(9Z)/26:1(9Z)) + Cytidine monophosphate + Hydrogen Ion
PG(12:0/14:0) + CDP-DG(16:1(9Z)/28:0) => CL(12:0/14:0/16:1(9Z)/28:0) + Cytidine monophosphate + Hydrogen Ion
PG(12:0/14:0) + CDP-DG(16:1(9Z)/28:1(11Z)) => CL(12:0/14:0/16:1(9Z)/28:1(11Z)) + Cytidine monophosphate + Hydrogen Ion
PG(12:0/14:0) + CDP-DG(16:1(9Z)/28:1(9Z)) => CL(12:0/14:0/16:1(9Z)/28:1(9Z)) + Cytidine monophosphate + Hydrogen Ion
PG(12:0/14:0) + CDP-DG(16:1(9Z)/30:0) => CL(12:0/14:0/16:1(9Z)/30:0) + Cytidine monophosphate + Hydrogen Ion
PG(12:0/14:0) + CDP-DG(18:0/18:0) => CL(12:0/14:0/18:0/18:0) + Cytidine monophosphate + Hydrogen Ion
PG(12:0/14:0) + CDP-DG(18:0/18:1(11Z)) => CL(12:0/14:0/18:0/18:1(11Z)) + Cytidine monophosphate + Hydrogen Ion
PG(12:0/14:0) + CDP-DG(18:0/18:1(9Z)) => CL(12:0/14:0/18:0/18:1(9Z)) + Cytidine monophosphate + Hydrogen Ion
PG(12:0/14:0) + CDP-DG(18:0/20:0) => CL(12:0/14:0/18:0/20:0) + Cytidine monophosphate + Hydrogen Ion
PG(12:0/14:0) + CDP-DG(18:0/20:1(11Z)) => CL(12:0/14:0/18:0/20:1(11Z)) + Cytidine monophosphate + Hydrogen Ion
PG(12:0/14:0) + CDP-DG(18:0/20:1(13Z)) => CL(12:0/14:0/18:0/20:1(13Z)) + Cytidine monophosphate + Hydrogen Ion
PG(12:0/14:0) + CDP-DG(18:0/22:0) => CL(12:0/14:0/18:0/22:0) + Cytidine monophosphate + Hydrogen Ion
PG(12:0/14:0) + CDP-DG(18:0/22:1(11Z)) => CL(12:0/14:0/18:0/22:1(11Z)) + Cytidine monophosphate + Hydrogen Ion
PG(12:0/14:0) + CDP-DG(18:0/22:1(9Z)) => CL(12:0/14:0/18:0/22:1(9Z)) + Cytidine monophosphate + Hydrogen Ion
PG(12:0/14:0) + CDP-DG(18:0/24:0) => CL(12:0/14:0/18:0/24:0) + Cytidine monophosphate + Hydrogen Ion
PG(12:0/14:0) + CDP-DG(18:0/24:1(11Z)) => CL(12:0/14:0/18:0/24:1(11Z)) + Cytidine monophosphate + Hydrogen Ion
PG(12:0/14:0) + CDP-DG(18:0/24:1(9Z)) => CL(12:0/14:0/18:0/24:1(9Z)) + Cytidine monophosphate + Hydrogen Ion
PG(12:0/14:0) + CDP-DG(18:0/26:0) => CL(12:0/14:0/18:0/26:0) + Cytidine monophosphate + Hydrogen Ion
PG(12:0/14:0) + CDP-DG(18:0/26:1(11Z)) => CL(12:0/14:0/18:0/26:1(11Z)) + Cytidine monophosphate + Hydrogen Ion
PG(12:0/14:0) + CDP-DG(18:0/26:1(9Z)) => CL(12:0/14:0/18:0/26:1(9Z)) + Cytidine monophosphate + Hydrogen Ion
PG(12:0/14:0) + CDP-DG(18:0/28:0) => CL(12:0/14:0/18:0/28:0) + Cytidine monophosphate + Hydrogen Ion
PG(12:0/14:0) + CDP-DG(18:0/28:1(11Z)) => CL(12:0/14:0/18:0/28:1(11Z)) + Cytidine monophosphate + Hydrogen Ion
PG(12:0/14:0) + CDP-DG(18:0/28:1(9Z)) => CL(12:0/14:0/18:0/28:1(9Z)) + Cytidine monophosphate + Hydrogen Ion
PG(12:0/14:0) + CDP-DG(18:1(11Z)/18:1(11Z)) => CL(12:0/14:0/18:1(11Z)/18:1(11Z)) + Cytidine monophosphate + Hydrogen Ion
PG(12:0/14:0) + CDP-DG(18:1(11Z)/18:1(9Z)) => CL(12:0/14:0/18:1(11Z)/18:1(9Z)) + Cytidine monophosphate + Hydrogen Ion
PG(12:0/14:0) + CDP-DG(18:1(11Z)/20:0) => CL(12:0/14:0/18:1(11Z)/20:0) + Cytidine monophosphate + Hydrogen Ion
PG(12:0/14:0) + CDP-DG(18:1(11Z)/20:1(11Z)) => CL(12:0/14:0/18:1(11Z)/20:1(11Z)) + Cytidine monophosphate + Hydrogen Ion
PG(12:0/14:0) + CDP-DG(18:1(11Z)/20:1(13Z)) => CL(12:0/14:0/18:1(11Z)/20:1(13Z)) + Cytidine monophosphate + Hydrogen Ion
PG(12:0/14:0) + CDP-DG(18:1(11Z)/22:0) => CL(12:0/14:0/18:1(11Z)/22:0) + Cytidine monophosphate + Hydrogen Ion
PG(12:0/14:0) + CDP-DG(18:1(11Z)/22:1(11Z)) => CL(12:0/14:0/18:1(11Z)/22:1(11Z)) + Cytidine monophosphate + Hydrogen Ion
PG(12:0/14:0) + CDP-DG(18:1(11Z)/22:1(9Z)) => CL(12:0/14:0/18:1(11Z)/22:1(9Z)) + Cytidine monophosphate + Hydrogen Ion
PG(12:0/14:0) + CDP-DG(18:1(11Z)/24:0) => CL(12:0/14:0/18:1(11Z)/24:0) + Cytidine monophosphate + Hydrogen Ion
PG(12:0/14:0) + CDP-DG(18:1(11Z)/24:1(11Z)) => CL(12:0/14:0/18:1(11Z)/24:1(11Z)) + Cytidine monophosphate + Hydrogen Ion
PG(12:0/14:0) + CDP-DG(18:1(11Z)/24:1(9Z)) => CL(12:0/14:0/18:1(11Z)/24:1(9Z)) + Cytidine monophosphate + Hydrogen Ion
PG(12:0/14:0) + CDP-DG(18:1(11Z)/26:0) => CL(12:0/14:0/18:1(11Z)/26:0) + Cytidine monophosphate + Hydrogen Ion
PG(12:0/14:0) + CDP-DG(18:1(11Z)/26:1(11Z)) => CL(12:0/14:0/18:1(11Z)/26:1(11Z)) + Cytidine monophosphate + Hydrogen Ion
PG(12:0/14:0) + CDP-DG(18:1(11Z)/26:1(9Z)) => CL(12:0/14:0/18:1(11Z)/26:1(9Z)) + Cytidine monophosphate + Hydrogen Ion
PG(12:0/14:0) + CDP-DG(18:1(11Z)/28:0) => CL(12:0/14:0/18:1(11Z)/28:0) + Cytidine monophosphate + Hydrogen Ion
PG(12:0/14:0) + CDP-DG(18:1(11Z)/28:1(11Z)) => CL(12:0/14:0/18:1(11Z)/28:1(11Z)) + Cytidine monophosphate + Hydrogen Ion
PG(12:0/14:0) + CDP-DG(18:1(11Z)/28:1(9Z)) => CL(12:0/14:0/18:1(11Z)/28:1(9Z)) + Cytidine monophosphate + Hydrogen Ion
PG(12:0/14:0) + CDP-DG(18:1(9Z)/18:1(11Z)) => CL(12:0/14:0/18:1(9Z)/18:1(11Z)) + Cytidine monophosphate + Hydrogen Ion
PG(12:0/14:0) + CDP-DG(18:1(9Z)/18:1(9Z)) => CL(12:0/14:0/18:1(9Z)/18:1(9Z)) + Cytidine monophosphate + Hydrogen Ion
PG(12:0/14:0) + CDP-DG(18:1(9Z)/20:0) => CL(12:0/14:0/18:1(9Z)/20:0) + Cytidine monophosphate + Hydrogen Ion
PG(12:0/14:0) + CDP-DG(18:1(9Z)/20:1(11Z)) => CL(12:0/14:0/18:1(9Z)/20:1(11Z)) + Cytidine monophosphate + Hydrogen Ion
PG(12:0/14:0) + CDP-DG(18:1(9Z)/20:1(13Z)) => CL(12:0/14:0/18:1(9Z)/20:1(13Z)) + Cytidine monophosphate + Hydrogen Ion
PG(12:0/14:0) + CDP-DG(18:1(9Z)/22:0) => CL(12:0/14:0/18:1(9Z)/22:0) + Cytidine monophosphate + Hydrogen Ion
PG(12:0/14:0) + CDP-DG(18:1(9Z)/22:1(11Z)) => CL(12:0/14:0/18:1(9Z)/22:1(11Z)) + Cytidine monophosphate + Hydrogen Ion
PG(12:0/14:0) + CDP-DG(18:1(9Z)/22:1(9Z)) => CL(12:0/14:0/18:1(9Z)/22:1(9Z)) + Cytidine monophosphate + Hydrogen Ion
PG(12:0/14:0) + CDP-DG(18:1(9Z)/24:0) => CL(12:0/14:0/18:1(9Z)/24:0) + Cytidine monophosphate + Hydrogen Ion
PG(12:0/14:0) + CDP-DG(18:1(9Z)/24:1(11Z)) => CL(12:0/14:0/18:1(9Z)/24:1(11Z)) + Cytidine monophosphate + Hydrogen Ion
PG(12:0/14:0) + CDP-DG(18:1(9Z)/24:1(9Z)) => CL(12:0/14:0/18:1(9Z)/24:1(9Z)) + Cytidine monophosphate + Hydrogen Ion
PG(12:0/14:0) + CDP-DG(18:1(9Z)/26:0) => CL(12:0/14:0/18:1(9Z)/26:0) + Cytidine monophosphate + Hydrogen Ion
PG(12:0/14:0) + CDP-DG(18:1(9Z)/26:1(11Z)) => CL(12:0/14:0/18:1(9Z)/26:1(11Z)) + Cytidine monophosphate + Hydrogen Ion
PG(12:0/14:0) + CDP-DG(18:1(9Z)/26:1(9Z)) => CL(12:0/14:0/18:1(9Z)/26:1(9Z)) + Cytidine monophosphate + Hydrogen Ion
PG(12:0/14:0) + CDP-DG(18:1(9Z)/28:0) => CL(12:0/14:0/18:1(9Z)/28:0) + Cytidine monophosphate + Hydrogen Ion
PG(12:0/14:0) + CDP-DG(18:1(9Z)/28:1(11Z)) => CL(12:0/14:0/18:1(9Z)/28:1(11Z)) + Cytidine monophosphate + Hydrogen Ion
PG(12:0/14:0) + CDP-DG(18:1(9Z)/28:1(9Z)) => CL(12:0/14:0/18:1(9Z)/28:1(9Z)) + Cytidine monophosphate + Hydrogen Ion
PG(12:0/14:0) + CDP-DG(20:0/20:0) => CL(12:0/14:0/20:0/20:0) + Cytidine monophosphate + Hydrogen Ion
PG(12:0/14:0) + CDP-DG(20:0/20:1(11Z)) => CL(12:0/14:0/20:0/20:1(11Z)) + Cytidine monophosphate + Hydrogen Ion
PG(12:0/14:0) + CDP-DG(20:0/20:1(13Z)) => CL(12:0/14:0/20:0/20:1(13Z)) + Cytidine monophosphate + Hydrogen Ion
PG(12:0/14:0) + CDP-DG(20:0/22:0) => CL(12:0/14:0/20:0/22:0) + Cytidine monophosphate + Hydrogen Ion
PG(12:0/14:0) + CDP-DG(20:0/22:1(11Z)) => CL(12:0/14:0/20:0/22:1(11Z)) + Cytidine monophosphate + Hydrogen Ion
PG(12:0/14:0) + CDP-DG(20:0/22:1(9Z)) => CL(12:0/14:0/20:0/22:1(9Z)) + Cytidine monophosphate + Hydrogen Ion
PG(12:0/14:0) + CDP-DG(20:0/24:0) => CL(12:0/14:0/20:0/24:0) + Cytidine monophosphate + Hydrogen Ion
PG(12:0/14:0) + CDP-DG(20:0/24:1(11Z)) => CL(12:0/14:0/20:0/24:1(11Z)) + Cytidine monophosphate + Hydrogen Ion
PG(12:0/14:0) + CDP-DG(20:0/24:1(9Z)) => CL(12:0/14:0/20:0/24:1(9Z)) + Cytidine monophosphate + Hydrogen Ion
PG(12:0/14:0) + CDP-DG(20:0/26:0) => CL(12:0/14:0/20:0/26:0) + Cytidine monophosphate + Hydrogen Ion
PG(12:0/14:0) + CDP-DG(20:0/26:1(11Z)) => CL(12:0/14:0/20:0/26:1(11Z)) + Cytidine monophosphate + Hydrogen Ion
PG(12:0/14:0) + CDP-DG(20:0/26:1(9Z)) => CL(12:0/14:0/20:0/26:1(9Z)) + Cytidine monophosphate + Hydrogen Ion
PG(12:0/14:0) + CDP-DG(20:1(11Z)/20:1(11Z)) => CL(12:0/14:0/20:1(11Z)/20:1(11Z)) + Cytidine monophosphate + Hydrogen Ion
PG(12:0/14:0) + CDP-DG(20:1(11Z)/20:1(13Z)) => CL(12:0/14:0/20:1(11Z)/20:1(13Z)) + Cytidine monophosphate + Hydrogen Ion
PG(12:0/14:0) + CDP-DG(20:1(11Z)/22:0) => CL(12:0/14:0/20:1(11Z)/22:0) + Cytidine monophosphate + Hydrogen Ion
PG(12:0/14:0) + CDP-DG(20:1(11Z)/22:1(11Z)) => CL(12:0/14:0/20:1(11Z)/22:1(11Z)) + Cytidine monophosphate + Hydrogen Ion
PG(12:0/14:0) + CDP-DG(20:1(11Z)/22:1(9Z)) => CL(12:0/14:0/20:1(11Z)/22:1(9Z)) + Cytidine monophosphate + Hydrogen Ion
PG(12:0/14:0) + CDP-DG(20:1(11Z)/24:0) => CL(12:0/14:0/20:1(11Z)/24:0) + Cytidine monophosphate + Hydrogen Ion
PG(12:0/14:0) + CDP-DG(20:1(11Z)/24:1(11Z)) => CL(12:0/14:0/20:1(11Z)/24:1(11Z)) + Cytidine monophosphate + Hydrogen Ion
PG(12:0/14:0) + CDP-DG(20:1(11Z)/24:1(9Z)) => CL(12:0/14:0/20:1(11Z)/24:1(9Z)) + Cytidine monophosphate + Hydrogen Ion
PG(12:0/14:0) + CDP-DG(20:1(11Z)/26:0) => CL(12:0/14:0/20:1(11Z)/26:0) + Cytidine monophosphate + Hydrogen Ion
PG(12:0/14:0) + CDP-DG(20:1(11Z)/26:1(11Z)) => CL(12:0/14:0/20:1(11Z)/26:1(11Z)) + Cytidine monophosphate + Hydrogen Ion
PG(12:0/14:0) + CDP-DG(20:1(11Z)/26:1(9Z)) => CL(12:0/14:0/20:1(11Z)/26:1(9Z)) + Cytidine monophosphate + Hydrogen Ion
PG(12:0/14:0) + CDP-DG(20:1(13Z)/20:1(11Z)) => CL(12:0/14:0/20:1(13Z)/20:1(11Z)) + Cytidine monophosphate + Hydrogen Ion
PG(12:0/14:0) + CDP-DG(20:1(13Z)/20:1(13Z)) => CL(12:0/14:0/20:1(13Z)/20:1(13Z)) + Cytidine monophosphate + Hydrogen Ion
PG(12:0/14:0) + CDP-DG(20:1(13Z)/22:0) => CL(12:0/14:0/20:1(13Z)/22:0) + Cytidine monophosphate + Hydrogen Ion
PG(12:0/14:0) + CDP-DG(20:1(13Z)/22:1(11Z)) => CL(12:0/14:0/20:1(13Z)/22:1(11Z)) + Cytidine monophosphate + Hydrogen Ion
PG(12:0/14:0) + CDP-DG(20:1(13Z)/22:1(9Z)) => CL(12:0/14:0/20:1(13Z)/22:1(9Z)) + Cytidine monophosphate + Hydrogen Ion
PG(12:0/14:0) + CDP-DG(20:1(13Z)/24:0) => CL(12:0/14:0/20:1(13Z)/24:0) + Cytidine monophosphate + Hydrogen Ion
PG(12:0/14:0) + CDP-DG(20:1(13Z)/24:1(11Z)) => CL(12:0/14:0/20:1(13Z)/24:1(11Z)) + Cytidine monophosphate + Hydrogen Ion
PG(12:0/14:0) + CDP-DG(20:1(13Z)/24:1(9Z)) => CL(12:0/14:0/20:1(13Z)/24:1(9Z)) + Cytidine monophosphate + Hydrogen Ion
PG(12:0/14:0) + CDP-DG(20:1(13Z)/26:0) => CL(12:0/14:0/20:1(13Z)/26:0) + Cytidine monophosphate + Hydrogen Ion
PG(12:0/14:0) + CDP-DG(20:1(13Z)/26:1(11Z)) => CL(12:0/14:0/20:1(13Z)/26:1(11Z)) + Cytidine monophosphate + Hydrogen Ion
PG(12:0/14:0) + CDP-DG(20:1(13Z)/26:1(9Z)) => CL(12:0/14:0/20:1(13Z)/26:1(9Z)) + Cytidine monophosphate + Hydrogen Ion
PG(12:0/14:0) + CDP-DG(22:0/22:0) => CL(12:0/14:0/22:0/22:0) + Cytidine monophosphate + Hydrogen Ion
PG(12:0/14:0) + CDP-DG(22:0/22:1(11Z)) => CL(12:0/14:0/22:0/22:1(11Z)) + Cytidine monophosphate + Hydrogen Ion
PG(12:0/14:0) + CDP-DG(22:0/22:1(9Z)) => CL(12:0/14:0/22:0/22:1(9Z)) + Cytidine monophosphate + Hydrogen Ion
PG(12:0/14:0) + CDP-DG(22:0/24:0) => CL(12:0/14:0/22:0/24:0) + Cytidine monophosphate + Hydrogen Ion
PG(12:0/14:0) + CDP-DG(22:0/24:1(11Z)) => CL(12:0/14:0/22:0/24:1(11Z)) + Cytidine monophosphate + Hydrogen Ion
PG(12:0/14:0) + CDP-DG(22:0/24:1(9Z)) => CL(12:0/14:0/22:0/24:1(9Z)) + Cytidine monophosphate + Hydrogen Ion
PG(12:0/14:0) + CDP-DG(22:1(11Z)/22:1(11Z)) => CL(12:0/14:0/22:1(11Z)/22:1(11Z)) + Cytidine monophosphate + Hydrogen Ion
PG(12:0/14:0) + CDP-DG(22:1(11Z)/22:1(9Z)) => CL(12:0/14:0/22:1(11Z)/22:1(9Z)) + Cytidine monophosphate + Hydrogen Ion
PG(12:0/14:0) + CDP-DG(22:1(11Z)/24:0) => CL(12:0/14:0/22:1(11Z)/24:0) + Cytidine monophosphate + Hydrogen Ion
PG(12:0/14:0) + CDP-DG(22:1(11Z)/24:1(11Z)) => CL(12:0/14:0/22:1(11Z)/24:1(11Z)) + Cytidine monophosphate + Hydrogen Ion
PG(12:0/14:0) + CDP-DG(22:1(11Z)/24:1(9Z)) => CL(12:0/14:0/22:1(11Z)/24:1(9Z)) + Cytidine monophosphate + Hydrogen Ion
PG(12:0/14:0) + CDP-DG(22:1(9Z)/22:1(11Z)) => CL(12:0/14:0/22:1(9Z)/22:1(11Z)) + Cytidine monophosphate + Hydrogen Ion
PG(12:0/14:0) + CDP-DG(22:1(9Z)/22:1(9Z)) => CL(12:0/14:0/22:1(9Z)/22:1(9Z)) + Cytidine monophosphate + Hydrogen Ion
PG(12:0/14:0) + CDP-DG(22:1(9Z)/24:0) => CL(12:0/14:0/22:1(9Z)/24:0) + Cytidine monophosphate + Hydrogen Ion
PG(12:0/14:0) + CDP-DG(22:1(9Z)/24:1(11Z)) => CL(12:0/14:0/22:1(9Z)/24:1(11Z)) + Cytidine monophosphate + Hydrogen Ion
PG(12:0/14:0) + CDP-DG(22:1(9Z)/24:1(9Z)) => CL(12:0/14:0/22:1(9Z)/24:1(9Z)) + Cytidine monophosphate + Hydrogen Ion
PG(12:0/14:0) + CDP-DG(23:1(11Z)/23:1(11Z)) => CL(12:0/14:0/23:1(11Z)/23:1(11Z)) + Cytidine monophosphate + Hydrogen Ion
PG(12:0/14:0) + CDP-DG(23:1(11Z)/23:1(9Z)) => CL(12:0/14:0/23:1(11Z)/23:1(9Z)) + Cytidine monophosphate + Hydrogen Ion
PG(12:0/14:0) + CDP-DG(23:1(9Z)/23:1(11Z)) => CL(12:0/14:0/23:1(9Z)/23:1(11Z)) + Cytidine monophosphate + Hydrogen Ion
PG(12:0/14:0) + CDP-DG(23:1(9Z)/23:1(9Z)) => CL(12:0/14:0/23:1(9Z)/23:1(9Z)) + Cytidine monophosphate + Hydrogen Ion
PG(12:0/14:1(11Z)) + CDP-DG(14:1(11Z)/20:0) => CL(12:0/14:1(11Z)/14:1(11Z)/20:0) + Cytidine monophosphate + Hydrogen Ion
PG(12:0/14:1(11Z)) + CDP-DG(14:1(11Z)/20:1(11Z)) => CL(12:0/14:1(11Z)/14:1(11Z)/20:1(11Z)) + Cytidine monophosphate + Hydrogen Ion
PG(12:0/14:1(11Z)) + CDP-DG(14:1(11Z)/20:1(13Z)) => CL(12:0/14:1(11Z)/14:1(11Z)/20:1(13Z)) + Cytidine monophosphate + Hydrogen Ion
PG(12:0/14:1(11Z)) + CDP-DG(14:1(11Z)/22:0) => CL(12:0/14:1(11Z)/14:1(11Z)/22:0) + Cytidine monophosphate + Hydrogen Ion
PG(12:0/14:1(11Z)) + CDP-DG(14:1(11Z)/22:1(11Z)) => CL(12:0/14:1(11Z)/14:1(11Z)/22:1(11Z)) + Cytidine monophosphate + Hydrogen Ion
PG(12:0/14:1(11Z)) + CDP-DG(14:1(11Z)/22:1(9Z)) => CL(12:0/14:1(11Z)/14:1(11Z)/22:1(9Z)) + Cytidine monophosphate + Hydrogen Ion
PG(12:0/14:1(11Z)) + CDP-DG(14:1(11Z)/24:0) => CL(12:0/14:1(11Z)/14:1(11Z)/24:0) + Cytidine monophosphate + Hydrogen Ion
PG(12:0/14:1(11Z)) + CDP-DG(14:1(11Z)/24:1(11Z)) => CL(12:0/14:1(11Z)/14:1(11Z)/24:1(11Z)) + Cytidine monophosphate + Hydrogen Ion
PG(12:0/14:1(11Z)) + CDP-DG(14:1(11Z)/24:1(9Z)) => CL(12:0/14:1(11Z)/14:1(11Z)/24:1(9Z)) + Cytidine monophosphate + Hydrogen Ion
PG(12:0/14:1(11Z)) + CDP-DG(14:1(11Z)/26:0) => CL(12:0/14:1(11Z)/14:1(11Z)/26:0) + Cytidine monophosphate + Hydrogen Ion
PG(12:0/14:1(11Z)) + CDP-DG(14:1(11Z)/26:1(11Z)) => CL(12:0/14:1(11Z)/14:1(11Z)/26:1(11Z)) + Cytidine monophosphate + Hydrogen Ion
PG(12:0/14:1(11Z)) + CDP-DG(14:1(11Z)/26:1(9Z)) => CL(12:0/14:1(11Z)/14:1(11Z)/26:1(9Z)) + Cytidine monophosphate + Hydrogen Ion
PG(12:0/14:1(11Z)) + CDP-DG(14:1(11Z)/28:0) => CL(12:0/14:1(11Z)/14:1(11Z)/28:0) + Cytidine monophosphate + Hydrogen Ion
PG(12:0/14:1(11Z)) + CDP-DG(14:1(11Z)/28:1(11Z)) => CL(12:0/14:1(11Z)/14:1(11Z)/28:1(11Z)) + Cytidine monophosphate + Hydrogen Ion
PG(12:0/14:1(11Z)) + CDP-DG(14:1(11Z)/28:1(9Z)) => CL(12:0/14:1(11Z)/14:1(11Z)/28:1(9Z)) + Cytidine monophosphate + Hydrogen Ion
PG(12:0/14:1(11Z)) + CDP-DG(14:1(11Z)/30:0) => CL(12:0/14:1(11Z)/14:1(11Z)/30:0) + Cytidine monophosphate + Hydrogen Ion
PG(12:0/14:1(11Z)) + CDP-DG(14:1(9Z)/20:0) => CL(12:0/14:1(11Z)/14:1(9Z)/20:0) + Cytidine monophosphate + Hydrogen Ion
PG(12:0/14:1(11Z)) + CDP-DG(14:1(9Z)/20:1(11Z)) => CL(12:0/14:1(11Z)/14:1(9Z)/20:1(11Z)) + Cytidine monophosphate + Hydrogen Ion
PG(12:0/14:1(11Z)) + CDP-DG(14:1(9Z)/20:1(13Z)) => CL(12:0/14:1(11Z)/14:1(9Z)/20:1(13Z)) + Cytidine monophosphate + Hydrogen Ion
PG(12:0/14:1(11Z)) + CDP-DG(14:1(9Z)/22:0) => CL(12:0/14:1(11Z)/14:1(9Z)/22:0) + Cytidine monophosphate + Hydrogen Ion
PG(12:0/14:1(11Z)) + CDP-DG(14:1(9Z)/22:1(11Z)) => CL(12:0/14:1(11Z)/14:1(9Z)/22:1(11Z)) + Cytidine monophosphate + Hydrogen Ion
PG(12:0/14:1(11Z)) + CDP-DG(14:1(9Z)/22:1(9Z)) => CL(12:0/14:1(11Z)/14:1(9Z)/22:1(9Z)) + Cytidine monophosphate + Hydrogen Ion
PG(12:0/14:1(11Z)) + CDP-DG(14:1(9Z)/24:0) => CL(12:0/14:1(11Z)/14:1(9Z)/24:0) + Cytidine monophosphate + Hydrogen Ion
PG(12:0/14:1(11Z)) + CDP-DG(14:1(9Z)/24:1(11Z)) => CL(12:0/14:1(11Z)/14:1(9Z)/24:1(11Z)) + Cytidine monophosphate + Hydrogen Ion
PG(12:0/14:1(11Z)) + CDP-DG(14:1(9Z)/24:1(9Z)) => CL(12:0/14:1(11Z)/14:1(9Z)/24:1(9Z)) + Cytidine monophosphate + Hydrogen Ion
PG(12:0/14:1(11Z)) + CDP-DG(14:1(9Z)/26:0) => CL(12:0/14:1(11Z)/14:1(9Z)/26:0) + Cytidine monophosphate + Hydrogen Ion
PG(12:0/14:1(11Z)) + CDP-DG(14:1(9Z)/26:1(11Z)) => CL(12:0/14:1(11Z)/14:1(9Z)/26:1(11Z)) + Cytidine monophosphate + Hydrogen Ion
PG(12:0/14:1(11Z)) + CDP-DG(14:1(9Z)/26:1(9Z)) => CL(12:0/14:1(11Z)/14:1(9Z)/26:1(9Z)) + Cytidine monophosphate + Hydrogen Ion